A KEGG organism pathway
Organism: Porphyrobacter sp. ULC335 (Prokaryotes > Bacteria > Alphaproteobacteria > Porphyrobacter)
The steps and any description are KEGG's general ones. This genome's genes are matched to them by orthology.
Only part of this genome's gene assignments is listed here.

## Reactions
  dTDP-glucose => dTDP-4-oxo-6-deoxy-D-glucose. dTDP-glucose <=> dTDP-4-oxo-6-deoxy-D-glucose + H2O (R06513, EC 4.2.1.46). Catalysed by dTDP-glucose 4,6-dehydratase: rfbB (KVF90_00485).

The pathway described above: Polyketide sugar unit biosynthesis - Porphyrobacter sp. ULC335
KEGG pathway poru00523
Class: Metabolism > Metabolism of terpenoids and polyketides
